AGORA2 Lactobacillus crispatus MV 3A US: CoA synthesis
Organism: Lactobacillus crispatus MV 3A US
8 reactions and 9 genes.
Reactions are grouped by the subsystem they have in other AGORA2 strains.

reaction | equation | compartment | EC | gene rule | PMID
ACPS1: acyl-carrier protein synthase | apoprotein + CoA => acyl carrier protein + H+ + adenosine 3,5-bismonophosphate(4-) | cytoplasm | 2.7.8.7 | HMPREF0508_RS07770 | -
PNTK: Pantothenate Kinase | ATP + (R)-Pantothenate => D-4-Phosphopantothenate + ADP + H+ | cytoplasm | 2.7.1.33 | 575597.3.1611_7.peg or 575597.3.1612_7.peg or 575597.3.2114_7.peg | -
PPNCL3: Phosphopantothenate-Cysteine Ligase | D-4-Phosphopantothenate + ATP + L-cysteine => N-((R)-4-Phosphopantothenoyl)-L-cysteine + AMP + H+ + Diphosphate | cytoplasm | 6.3.2.-, 6.3.2.5 | HMPREF0508_RS01705 | -
PPCDC: Phosphopantothenoylcysteine Decarboxylase | N-((R)-4-Phosphopantothenoyl)-L-cysteine + H+ => CO2 + Pantetheine 4-phosphate | cytoplasm | 4.1.1.36 | 575597.3.112.peg | -
PTPAT: Phosphopantetheine Adenylyltransferase (Ec 2.7.7.3) | ATP + H+ + Pantetheine 4-phosphate => Dephospho-CoA + Diphosphate | cytoplasm | - | 575597.3.1614_15.peg or 575597.3.288_15.peg | -
DPCOAK: Dephospho Coenzyme A Kinase | ATP + Dephospho-CoA => ADP + CoA + H+ | cytoplasm | 2.7.1.24 | 575597.3.1724_12.peg | -
r0578: ATP:Pantothenate 4-Phosphotransferase | ATP + pantetheine <=> ADP + H+ + Pantetheine 4-phosphate | cytoplasm | 2.7.1.33 | 575597.3.1611_7.peg or 575597.3.1612_7.peg or 575597.3.2114_7.peg | -
r0671: (R)-4-Phosphopantothenate:L-Cysteine Ligase Ec:6.3.2.5 | D-4-Phosphopantothenate + CTP + L-cysteine => N-((R)-4-Phosphopantothenoyl)-L-cysteine + CMP + H+ + Diphosphate | cytoplasm | 6.3.2.5 | 575597.3.112.peg | -

Genes: HMPREF0508_RS07770, 575597.3.1724_12.peg, 575597.3.1611_7.peg, 575597.3.1612_7.peg, 575597.3.2114_7.peg, 575597.3.112.peg, HMPREF0508_RS01705, 575597.3.1614_15.peg, 575597.3.288_15.peg